One subsystem of AGORA2 Escherichia coli KTE226, a genome-scale metabolic model of Escherichia coli KTE226, version 2.01: 20 reactions and 28 genes.

- D-Erythrose 4-phosphate + H2O + Phosphoenolpyruvate -> 2-Dehydro-3-deoxy-D-arabino-heptonate 7-phosphate + phosphate in the cytosol. 3-deoxy-D-arabino-heptulosonate 7-phosphate synthetase (EC 4.1.2.15), encoded by unknown gene and (A17Q_RS15270 or A17Q_RS06980 or A17Q_RS16785 or A17Q_RS11690) and unknown gene.
- 2-Dehydro-3-deoxy-D-arabino-heptonate 7-phosphate -> 3-Dehydroquinate + phosphate in the cytosol. 3-dehydroquinate synthase (EC 4.2.3.4), encoded by WP_000439850.1 or A17Q_RS02685.
- 3-Dehydroquinate -> 3-Dehydroshikimate + H2O in the cytosol. 3-dehydroquinate dehydratase, irreversible (EC 4.2.1.10), encoded by A17Q_RS11750.
- 3-Dehydroshikimate + H+ + NADPH <-> NADP+ + Shikimate in the cytosol. shikimate dehydrogenase (EC 1.1.1.25), encoded by A17Q_RS03200 or A17Q_RS11755 or WP_000451246.1 or WP_000383469.1.
- NAD+ + Shikimate <-> 3-Dehydroshikimate + H+ + NADH in the cytosol. shikimate:NAD+ 3-oxidoreductase, encoded by WP_000383469.1.
- ATP + Shikimate -> ADP + H+ + Shikimate 5-phosphate in the cytosol. shikimate kinase (EC 2.7.1.71), encoded by 1181772.3.3766_1.peg.
- Phosphoenolpyruvate + Shikimate 5-phosphate <-> 5-O-(1-Carboxyvinyl)-3-phosphoshikimate + phosphate in the cytosol. 3-phosphoshikimate 1-carboxyvinyltransferase (EC 2.5.1.19), encoded by 1181772.3.916_6.peg.
- 5-O-(1-Carboxyvinyl)-3-phosphoshikimate -> chorismate + phosphate in the cytosol. chorismate synthase (EC 4.2.3.5), encoded by 1181772.3.2617.peg.
- chorismate -> Prephenate in the cytosol. chorismate mutase (EC 5.4.99.5), encoded by 1181772.3.2850_10_13.peg or 1181772.3.2851_10_23.peg or 1181772.3.521_10.peg.
- L-Arogenate + 2-Oxoglutarate <-> L-glutamate + Prephenate in the cytosol. L-arogenate aminotransferase, encoded by A17Q_RS04155 or WP_032140966.1.
- 2-Oxoglutarate + L-phenylalanine <-> L-glutamate + keto-phenylpyruvate in the cytosol. Phenylalanine Transaminase (EC 2.6.1.1, 2.6.1.42, 2.6.1.5, 2.6.1.57, 2.6.1.58, 2.6.1.9), encoded by 1181772.3.1030_21.peg or 1181772.3.2284_20.peg or 1181772.3.2888_21.peg or 1181772.3.4600_16.peg or 1181772.3.4928_21.peg or 1181772.3.936_21.peg.
- O2 + keto-phenylpyruvate -> 2-Hydroxyphenylacetate + CO2 in the cytosol. Phenylpyruvate:Oxygen Oxidoreductase (Hydroxylating, Decarboxylating) (EC 1.13.11.27), encoded by A17Q_RS19760 or A17Q_RS19760.
- L-Arogenate + Oxaloacetate <-> L-aspartate + Prephenate in the cytosol. L-arogenate:2-oxoglutarate aminotransferase (EC 2.6.1.57), encoded by 1181772.3.1030_21.peg or 1181772.3.2284_20.peg or 1181772.3.2888_21.peg or 1181772.3.4600_16.peg or 1181772.3.4928_21.peg or 1181772.3.936_21.peg.
- H+ + Prephenate -> CO2 + H2O + keto-phenylpyruvate in the cytosol. prephenate dehydratase (EC 4.2.1.51), encoded by 1181772.3.2850_10_13.peg.
- NADP+ + Quinate <-> 3-Dehydroquinate + H+ + NADPH in the cytosol. L-quinate:NADP+ 3-oxidoreductase, encoded by WP_000383469.1.
- NAD+ + Quinate <-> 3-Dehydroquinate + H+ + NADH in the cytosol. Quinate:NAD+ 5-oxidoreductase, encoded by WP_000383469.1.
- ATP + CoA + phenylacetate -> AMP + phenylacetyl-CoA(4-) + Diphosphate in the cytosol. Phenylacetate Coenzyme A Ligase (EC 6.2.1.30), no gene assigned.
- H2O + O2 + phenylacetyl-CoA(4-) -> cis-dihydrodiol derivative of phenylacetyl-CoA in the cytosol. predicted multicomponent oxygenase/reductase subunit for phenylacetic acid degradation (EC 1.14.13.149), no gene assigned.
- CoA + cis-dihydrodiol derivative of phenylacetyl-CoA + H2O -> Acetyl-CoA + 3-hydroxyadipyl-CoA in the cytosol. Beta-ketoadipyl-CoA thiolase (EC 2.3.1.16), no gene assigned.
- H+ + L-phenylalanine -> CO2 + 2-phenylethanamine in the cytosol. L-Phenylalanine Carboxy-Lyase (EC 4.1.1.28, 4.1.1.53), encoded by A17Q_RS21155 or WP_001005579.1.

Genes: 1181772.3.2850_10_13.peg, 1181772.3.2851_10_23.peg, 1181772.3.521_10.peg, 1181772.3.2617.peg, A17Q_RS15270, A17Q_RS06980, A17Q_RS16785, A17Q_RS11690, WP_000439850.1, A17Q_RS02685, A17Q_RS11750, A17Q_RS04155, WP_032140966.1, 1181772.3.1030_21.peg, 1181772.3.2284_20.peg, 1181772.3.2888_21.peg, 1181772.3.4600_16.peg, 1181772.3.4928_21.peg, 1181772.3.936_21.peg, A17Q_RS21155, WP_001005579.1, A17Q_RS19760, 1181772.3.916_6.peg, WP_000383469.1, A17Q_RS03200, A17Q_RS11755, WP_000451246.1, 1181772.3.3766_1.peg

Subsystem: Phenylalanine metabolism